# Cardiolipin Biosynthesis CL(22:5(4Z,7Z,10Z,13Z,16Z)/20:5(5Z,8Z,11Z,14Z,17Z)/18:1(9Z)/20:4(5Z,8Z,11Z,14Z)) (SMP0338221)

Organism: Mus musculus
Category: Metabolite Pathway / Metabolic

## Summary
Cardiolipin (CL) is an important component of the inner mitochondrial membrane where it constitutes about 20% of the total lipid composition. It is essential for the optimal function of numerous enzymes that are involved in mitochondrial energy metabolism (Wikipedia). Cardiolipin biosynthesis occurs mainly in the mitochondria, but there also exists an alternative synthesis route for CDP-diacylglycerol that takes place in the endoplasmic reticulum. This second route may supplement this pathway. All membrane-localized enzymes are coloured dark green in the image. First, dihydroxyacetone phosphate (or glycerone phosphate) from glycolysis is used by the cytosolic enzyme glycerol-3-phosphate dehydrogenase [NAD(+)] to synthesize sn-glycerol 3-phosphate. Second, the mitochondrial outer membrane enzyme glycerol-3-phosphate acyltransferase esterifies an acyl-group to the sn-1 position of sn-glycerol 3-phosphate to form 1-acyl-sn-glycerol 3-phosphate (lysophosphatidic acid or LPA). Third, the enzyme 1-acyl-sn-glycerol-3-phosphate acyltransferase converts LPA into phosphatidic acid (PA or 1,2-diacyl-sn-glycerol 3-phosphate) by esterifying an acyl-group to the sn-2 position of the glycerol backbone. PA is then transferred to the inner mitochondrial membrane to continue cardiolipin synthesis. Fourth, magnesium-dependent phosphatidate cytidylyltransferase catalyzes the conversion of PA into CDP-diacylglycerol. Fifth, CDP-diacylglycerol--glycerol-3-phosphate 3-phosphatidyltransferase synthesizes phosphatidylglycerophosphate (PGP). Sixth, phosphatidylglycerophosphatase and protein-tyrosine phosphatase dephosphorylates PGP to form phosphatidylglycerol (PG). Last, cardiolipin synthase catalyzes the synthesis of cardiolipin by transferring a phosphatidyl group from a second CDP-diacylglycerol to PG. It requires a divalent metal cation cofactor.

## References
PMID 3027100, PMID 3755721, PMID 3015943, PMID 1721057, PMID 16682971, PMID 16141072